Cardiolipin Biosynthesis CL(20:3(11Z,14Z,17Z)/16:1(9Z)/20:4(5Z,8Z,11Z,14Z)/18:4(6Z,9Z,12Z,15Z)) (SMP0688652)

Organism: Rattus norvegicus
Category: Metabolite Pathway / Metabolic

Description
Cardiolipin (CL) is an important component of the inner mitochondrial membrane where it constitutes about 20% of the total lipid composition. It is essential for the optimal function of numerous enzymes that are involved in mitochondrial energy metabolism (Wikipedia). Cardiolipin biosynthesis occurs mainly in the mitochondria, but there also exists an alternative synthesis route for CDP-diacylglycerol that takes place in the endoplasmic reticulum. This second route may supplement this pathway. All membrane-localized enzymes are coloured dark green in the image. First, dihydroxyacetone phosphate (or glycerone phosphate) from glycolysis is used by the cytosolic enzyme glycerol-3-phosphate dehydrogenase [NAD(+)] to synthesize sn-glycerol 3-phosphate. Second, the mitochondrial outer membrane enzyme glycerol-3-phosphate acyltransferase esterifies an acyl-group to the sn-1 position of sn-glycerol 3-phosphate to form 1-acyl-sn-glycerol 3-phosphate (lysophosphatidic acid or LPA). Third, the enzyme 1-acyl-sn-glycerol-3-phosphate acyltransferase converts LPA into phosphatidic acid (PA or 1,2-diacyl-sn-glycerol 3-phosphate) by esterifying an acyl-group to the sn-2 position of the glycerol backbone. PA is then transferred to the inner mitochondrial membrane to continue cardiolipin synthesis. Fourth, magnesium-dependent phosphatidate cytidylyltransferase catalyzes the conversion of PA into CDP-diacylglycerol. Fifth, CDP-diacylglycerol--glycerol-3-phosphate 3-phosphatidyltransferase synthesizes phosphatidylglycerophosphate (PGP). Sixth, phosphatidylglycerophosphatase and protein-tyrosine phosphatase dephosphorylates PGP to form phosphatidylglycerol (PG). Last, cardiolipin synthase catalyzes the synthesis of cardiolipin by transferring a phosphatidyl group from a second CDP-diacylglycerol to PG. It requires a divalent metal cation cofactor.

References
PMID 15057822, PMID 22673903, PMID 15489334, PMID 15632090